Citrate cycle (TCA cycle) in Sinorhizobium meliloti 1021
Subsystem of Sinorhizobium_meliloti_1021_SEED_model (Unsaif/metabolic_modelling_advancements), a genome-scale metabolic model of Sinorhizobium meliloti 1021. It holds 12 reactions and 10 genes.
The model file names no subsystems; reactions are grouped by the subsystem or pathway that their identifiers have in BiGG, VMH, KEGG or MetaCyc, so a group may be only a fragment of its pathway.

reaction | equation | compartment | EC | gene rule | PMID
rxn01387_c0: Isocitrate:NADP+ oxidoreductase (decarboxylating) | NADP + Isocitrate ⇌ H+ + Oxalosuccinate + NADPH | cytosol_0 | 1.1.1.42 | smc00480 | -
rxn00199_c0: Oxalosuccinate:NADP+ oxidoreductase (decarboxylating) | H+ + Oxalosuccinate → CO2 + 2-Oxoglutarate | cytosol_0 | 1.1.1.42 | smc00480 | -
rxn00441_c0: 2-Oxoglutarate:Thiamin diphosphate 2-oxidoreductase(decarboxylating | H+ + 2-Oxoglutarate + TPP → 3-Carboxy-1-hydroxypropyl-ThPP + CO2 | cytosol_0 | 1.2.4.2 | smc02482 | -
rxn02376_c0: 3-Carboxy-1-hydroxypropyl-ThPP:lipoamde | Lipoamide + 3-Carboxy-1-hydroxypropyl-ThPP → S-Succinyldihydrolipoamide + TPP | cytosol_0 | 1.2.4.2 | smc02482 | -
rxn01872_c0: succinyl-CoA:enzyme N6-(dihydrolipoyl)lysine S-succinyltransferase | Dihydrolipoamide + Succinyl-CoA ⇌ S-Succinyldihydrolipoamide + CoA | cytosol_0 | 2.3.1.61 | smc02483 and smc02482 | -
rxn00248_c0: (S)-malate:NAD+ oxidoreductase | L-Malate + NAD ⇌ H+ + Oxaloacetate + NADH | cytosol_0 | 1.1.1.37 | smc02479 | -
rxn00256_c0: Citrate oxaloacetate-lyase ((pro-3S)-CH2COO- -> acetyl-CoA) | Oxaloacetate + H2O + Acetyl-CoA → Citrate + H+ + CoA | cytosol_0 | 2.3.3.1 | smc02087 | -
rxn00974_c0: citrate hydro-lyase | Citrate ⇌ cis-Aconitate + H2O | cytosol_0 | 4.2.1.3 | smc03846 | -
rxn01388_c0: isocitrate hydro-lyase | Isocitrate ⇌ cis-Aconitate + H2O | cytosol_0 | 4.2.1.3 | smc03846 | -
rxn00250_c0: Pyruvate:carbon-dioxide ligase (ADP-forming) | ATP + Pyruvate + H2CO3 ⇌ H+ + Oxaloacetate + Phosphate + ADP | cytosol_0 | 6.4.1.1 | smc03895 | -
rxn00799_c0: (S)-Malate hydro-lyase | L-Malate ⇌ H2O + Fumarate | cytosol_0 | 4.2.1.2 | smc00149 | -
rxn00285_c0: Succinate:CoA ligase (ADP-forming) | Succinate + ATP + CoA ⇌ Succinyl-CoA + Phosphate + ADP | cytosol_0 | 6.2.1.4 | smc02480 and smc02481 | -

Genes: smc00480, smc02479, smc03846, smc02482, smc00149, smc02087, smc02480, smc02481, smc03895, smc02483